ammonia assimilation cycle II in an organism or community that the file does not name
Subsystem of SRR22360833_bin.12 (ParkinsonLab/Chicken_microbiome), a genome-scale metabolic model of an organism or community that the file does not name. It holds 3 reactions and 1 gene.

1. L-Glutamate:ammonia ligase (ADP-forming), EC 6.3.1.2
   ATP + NH3 + L-Glutamate → H+ + ADP + Phosphate + L-Glutamine  (cytosol)
   Genes: k141_164817_5157_3877

2. glutamine synthetase, putative, EC 6.3.1.2
   ATP + NH3 + Undecaprenyl-diphospho-N-acetylmuramoyl-(N-acetylglucosamine)-L-alanyl-D-glutamyl-L-lysyl-D-alanyl-D-alanine → H+ + ADP + Phosphate + Undecaprenyl-diphospho-N-acetylmuramoyl-(N-acetylglucosamine)-L-alanyl-D-glutaminyl-L-lysyl-D-alanyl-D-alanine  (cytosol)
   Genes: k141_164817_5157_3877

3. glutamine synthetase, putative, EC 6.3.1.2
   ATP + NH3 + Undecaprenyl-diphospho-N-acetylmuramoyl--N-acetylglucosamine-L-ala-D-glu-meso-2-6-diaminopimeloyl-D-ala-D-ala → H+ + ADP + Phosphate + Undecaprenyl-diphospho-N-acetylmuramoyl-(N-acetylglucosamine)-L-alanyl-D-glutaminyl-meso-2,6-diaminopimeloyl-D-alanyl-D-alanine  (cytosol)
   Genes: k141_164817_5157_3877